Fatty acid biosynthesis in uncultured Coprococcus sp.
Subsystem of 458253.0 (lanl/friendlyNets), a genome-scale metabolic model of uncultured Coprococcus sp.. It holds 23 reactions and 10 genes.
The model file names no subsystems; reactions are grouped by the subsystem or pathway that their identifiers have in BiGG, VMH, KEGG or MetaCyc, so a group may be only a fragment of its pathway.

1. (3R)-3-Hydroxybutanoyl-[acyl-carrier-protein] hydro-lyase (rxn05334_c0), EC 2.3.1.85, 2.3.1.86, 4.2.1.58
   (R)-3-Hydroxyoctanoyl-[acyl-carrier protein] <-> (2E)-Octenoyl-[acp] + H2O  (cytosol)
   Genes: SCG96256.1

2. (3R)-3-Hydroxybutanoyl-[acyl-carrier-protein] hydro-lyase (rxn05329_c0), EC 4.2.1.58
   (R)-3-Hydroxybutanoyl-[acyl-carrier protein] <-> But-2-enoyl-[acyl-carrier protein] + H2O  (cytosol)
   Genes: SCG96256.1

3. (3R)-3-Hydroxypalmitoyl-[acyl-carrier-protein] hydro-lyase (rxn05335_c0), EC 2.3.1.85, 2.3.1.86, 4.2.1.59
   HMA <-> (2E)-Tetradecenoyl-[acp] + H2O  (cytosol)
   Genes: SCG96256.1

4. (3R)-3-Hydroxypalmitoyl-[acyl-carrier-protein]:NADP+ oxidoreductase (rxn05336_c0), EC 1.1.1.100, 2.3.1.85, 2.3.1.86
   R-3-hydroxypalmitoyl-acyl-carrierprotein- + NADP <-> 3-oxohexadecanoyl-acp + NADPH  (cytosol)
   Genes: SCG96386.1

5. (3R)-3-Hydroxydodecanoyl-[acyl-carrier-protein]:NADP+ oxidoreductase (rxn05340_c0), EC 1.1.1.100, 2.3.1.85, 2.3.1.86
   D-3-Hydroxydodecanoyl-[acp] + NADP <-> NADPH + 3-oxododecanoyl-acp  (cytosol)
   Genes: SCG96386.1

6. (3R)-3-Hydroxydecanoyl-[acyl-carrier-protein]:NADP+ oxidoreductase (rxn05338_c0), EC 1.1.1.100, 2.3.1.85, 2.3.1.86
   (R)-3-Hydroxydecanoyl-[acyl-carrier protein] + NADP <-> 3-oxodecanoyl-acp + NADPH + H+  (cytosol)
   Genes: SCG96386.1

7. (3R)-3-Hydroxyhexanoyl-[acyl-carrier-protein]:NADP+ oxidoreductase (rxn05337_c0), EC 1.1.1.100, 2.3.1.85, 2.3.1.86
   D-3-Hydroxyhexanoyl-[acp] + NADP <-> NADPH + 3-Oxohexanoyl-[acp]  (cytosol)
   Genes: SCG96386.1

8. (3R)-3-Hydroxybutanoyl-[acyl-carrier-protein] hydro-lyase (rxn05330_c0), EC 2.3.1.85, 2.3.1.86, 4.2.1.58
   D-3-Hydroxyhexanoyl-[acp] <-> (2E)-Hexenoyl-[acp] + H2O  (cytosol)
   Genes: SCG96256.1

9. (3R)-3-Hydroxybutanoyl-[acyl-carrier protein]:NADP+ oxidoreductase (rxn05339_c0), EC 1.1.1.100, 2.3.1.85, 2.3.1.86
   NADP + (R)-3-Hydroxybutanoyl-[acyl-carrier protein] <-> NADPH + Acetoacetyl-ACP  (cytosol)
   Genes: SCG96386.1

10. (3R)-3-Hydroxytetradecanoyl-[acyl-carrier-protein]:NADP+ oxidoreductase (rxn05342_c0), EC 1.1.1.100, 2.3.1.85, 2.3.1.86
   NADP + HMA <-> NADPH + 3-oxotetradecanoyl-acp  (cytosol)
   Genes: SCG96386.1

11. (3R)-3-Hydroxybutanoyl-[acyl-carrier-protein] hydro-lyase (rxn05331_c0), EC 2.3.1.85, 2.3.1.86, 4.2.1.58
   D-3-Hydroxydodecanoyl-[acp] <-> (2E)-Dodecenoyl-[acp] + H2O  (cytosol)
   Genes: SCG96256.1

12. Acetyl-CoA:carbon-dioxide ligase (ADP-forming) (rxn00533_c0), EC 6.4.1.2
   ATP + Acetyl-CoA + H2CO3 -> ADP + Phosphate + H+ + Malonyl-CoA  (cytosol)
   Genes: SCH40990.1 or SCG96149.1 or SCH40990.1 or SCH40897.1

13. Malonyl-CoA:[acyl-carrier-protein] S-malonyltransferase (rxn05465_c0), EC 2.3.1.39, 2.3.1.85, 2.3.1.86
   H+ + Malonyl-CoA + ACP <-> CoA + Malonyl-acyl-carrierprotein-  (cytosol)
   Genes: SCG96439.1 or SCH35812.1 or SCG96531.1

14. butyryl-[acyl-carrier protein]:malonyl-[acyl-carrier-protein] C-acyltransferase (decarboxylating) (rxn05346_c0), EC 2.3.1.179, 2.3.1.180, 2.3.1.41
   Butyryl-ACP + Malonyl-acyl-carrierprotein- -> 3-Oxohexanoyl-[acp] + CO2 + ACP  (cytosol)
   Genes: SCG96347.1

15. acetyl-CoA:[acyl-carrier-protein] S-acetyltransferase (rxn05349_c0), EC 2.3.1.179, 2.3.1.180, 2.3.1.38
   Acetyl-CoA + ACP <-> CoA + Acetyl-ACP  (cytosol)
   Genes: SCH35812.1 or SCG96531.1

16. Acyl-[acyl-carrier-protein]:malonyl-[acyl-carrier-protein] C-acyltransferase (decarboxylating) (rxn05347_c0), EC 2.3.1.179, 2.3.1.180, 2.3.1.41
   Acetyl-ACP + Malonyl-acyl-carrierprotein- -> CO2 + Acetoacetyl-ACP + ACP  (cytosol)
   Genes: SCG96347.1

17. hexanoyl-[acyl-carrier protein]:malonyl-[acyl-carrier-protein] C-acyltransferase (decarboxylating) (rxn05350_c0), EC 2.3.1.179, 2.3.1.180, 2.3.1.41
   Hexanoyl-ACP + H+ + Malonyl-acyl-carrierprotein- -> 3-oxooctanoyl-acp + CO2 + ACP  (cytosol)
   Genes: SCG96347.1

18. (3R)-3-Hydroxyoctanoyl-[acyl-carrier-protein]:NADP+ oxidoreductase (rxn05341_c0), EC 1.1.1.100, 2.3.1.85, 2.3.1.86
   NADP + (R)-3-Hydroxyoctanoyl-[acyl-carrier protein] <-> NADPH + H+ + 3-oxooctanoyl-acp  (cytosol)
   Genes: SCG96386.1

19. FabH (rxn08766_c0), EC 2.3.1.180
   Acetyl-CoA + Malonyl-acyl-carrierprotein- -> Acetoacetyl-ACP + CoA + CO2  (cytosol)
   Genes: SCG96586.1

20. Decanoyl-[acyl-carrier protein]:malonyl-[acyl-carrier-protein] C-acyltransferase (decarboxylating) (rxn05348_c0), EC 2.3.1.179, 2.3.1.180, 2.3.1.41
   Decanoyl-ACP + Malonyl-acyl-carrierprotein- -> 3-oxododecanoyl-acp + CO2 + ACP  (cytosol)
   Genes: SCG96347.1

21. dodecanoyl-[acyl-carrier-protein]:malonyl-[acyl-carrier-protein] C-acyltransferase (decarboxylating) (rxn05345_c0), EC 2.3.1.179, 2.3.1.180, 2.3.1.41
   Dodecanoyl-ACP + Malonyl-acyl-carrierprotein- -> 3-oxotetradecanoyl-acp + CO2 + ACP  (cytosol)
   Genes: SCG96347.1

22. Tetradecanoyl-[acyl-carrier protein]:malonyl-[acyl-carrier-protein] C-acyltransferase (decarboxylating) (rxn05344_c0), EC 2.3.1.179, 2.3.1.180, 2.3.1.41
   Myristoyl-ACP + Malonyl-acyl-carrierprotein- -> CO2 + 3-oxohexadecanoyl-acp + ACP  (cytosol)
   Genes: SCG96347.1

23. Octanoyl-[acyl-carrier protein]:malonyl-[acyl-carrier-protein] C-acyltransferase (decarboxylating) (rxn05343_c0), EC 2.3.1.179, 2.3.1.180, 2.3.1.41
   Octanoyl-ACP + Malonyl-acyl-carrierprotein- -> CO2 + 3-oxodecanoyl-acp + ACP  (cytosol)
   Genes: SCG96347.1